Glutathione metabolism in Bacteroides dorei ERR2221252
Subsystem of AGORA2 Bacteroides dorei ERR2221252, a genome-scale metabolic model of Bacteroides dorei ERR2221252, version 2.01. It holds 3 reactions and 7 genes.

- L-cysteinylglycine + H2O → L-cysteine + Glycine in the cytosol. Alanyl Aminopeptidase (Cys-Gly) (EC 3.4.11.1, 3.4.11.2, 3.4.11.23, 3.4.13.-, 3.4.13.18), encoded by (ERR2221252.contigs.RAST.CDS.4350 or ERR2221252.contigs.RAST.CDS.3151) or ERR2221252.contigs.RAST.CDS.3890 or (ERR2221252.contigs.RAST.CDS.1257 or ERR2221252.contigs.RAST.CDS.3711) or ERR2221252.contigs.RAST.CDS.646 or ERR2221252.contigs.RAST.CDS.646.
- ATP + L-cysteine + L-glutamate → ADP + gamma-L-Glutamyl-L-cysteine + H+ + phosphate in the cytosol. Gamma-Glutamylcysteine Synthetase (EC 6.3.2.2), encoded by ERR2221252.contigs.RAST.CDS.2861.
- ATP + gamma-L-Glutamyl-L-cysteine + Glycine → ADP + Reduced glutathione + H+ + phosphate in the cytosol. Glutathione Synthetase (EC 6.3.2.3), encoded by ERR2221252.contigs.RAST.CDS.2861.

Genes: ERR2221252.contigs.RAST.CDS.4350, ERR2221252.contigs.RAST.CDS.3151, ERR2221252.contigs.RAST.CDS.3890, ERR2221252.contigs.RAST.CDS.1257, ERR2221252.contigs.RAST.CDS.3711, ERR2221252.contigs.RAST.CDS.646, ERR2221252.contigs.RAST.CDS.2861